One subsystem of Path2Models BMID000000141047, a genome-scale metabolic model of Bifidobacterium bifidum (strain PRL2010): 21 reactions and 29 genes.
The model assigns no subsystems; reactions are grouped by the KEGG pathway of their KEGG reaction, so a group may be only a fragment of its pathway. Arrows are two-way because the pipeline did not curate directions.

1. L-aspartate:oxygen oxidoreductase, EC 1.4.3.16
   H(+) + hydrogen peroxide + Iminoaspartate ⇌ dioxygen + L-aspartate(1-)  (intracellular)
   Genes: BBPR_0600 or MetaCyc_GHBC_577_MONOMER

2. L-aspartate:NADP+ oxidoreductase (deaminating), EC 1.4.1.21
   H(+) + H(+) + Iminoaspartate + NADPH ⇌ L-aspartate(1-) + NADP(+)  (intracellular)
   Genes: BBPR_0600

3. L-aspartate:NAD+ oxidoreductase (deaminating), EC 1.4.1.21
   H(+) + H(+) + NADH(2-) + Iminoaspartate ⇌ L-aspartate(1-) + NAD(+)  (intracellular)
   Genes: BBPR_0600

4. Deamido-NAD+:L-glutamine amido-ligase (AMP-forming), EC 6.3.1.5, 6.3.5.1
   H2O + ATP + deamido-NAD(2-) + L-glutamine zwitterion ⇌ H(+) + diphosphate(3-) + AMP + NAD(+) + L-glutamate  (intracellular)
   Genes: BBPR_1237 or MetaCyc_GHBC_1194_MONOMER

5. NAD+ phosphohydrolase, EC 3.6.1.22, 3.6.1.9, 6.5.1.2
   H2O + NAD(+) ⇌ 2 H(+) + AMP + beta-nicotinamide D-ribonucleotide  (intracellular)
   Genes: BBPR_0391 or MetaCyc_GHBC_1207_MONOMER or MetaCyc_GHBC_380_MONOMER

6. ATP:nicotinamide-nucleotide adenylyltransferase, EC 2.7.7.1, 2.7.7.18
   H(+) + ATP + beta-nicotinamide D-ribonucleotide ⇌ diphosphate(3-) + NAD(+)  (intracellular)
   Genes: BBPR_1127

7. ATP:NAD+ 2'-phosphotransferase, EC 2.7.1.23
   H(+) + NADP(+) + ADP ⇌ ATP + NAD(+)  (intracellular)
   Genes: BBPR_1137 or BBPR_0827 or BBPR_0828 or BBPR_0829 or MetaCyc_GHBC_1099_MONOMER

8. NADPH:NAD+ oxidoreductase, EC 1.6.1.1, 1.6.1.2
   NADPH + NAD(+) ⇌ NADH(2-) + NADP(+)  (intracellular)
   Genes: BBPR_0827 or BBPR_0828 or BBPR_0829 or BBPR_1137 or MetaCyc_GHBC_796_MONOMER or MetaCyc_GHBC_797_MONOMER or MetaCyc_GHBC_798_MONOMER

9. NADP+ 2'-phosphohydrolase, EC 3.1.3.-
   H2O + NADP(+) ⇌ NAD(+) + phosphate  (intracellular)

10. deamido-NAD+:ammonia ligase (AMP-forming), EC 6.3.1.5, 6.3.5.1
   H(+) + diphosphate(3-) + AMP + NAD(+) ⇌ NH4(+) + ATP + deamido-NAD(2-)  (intracellular)
   Genes: BBPR_1237 or MetaCyc_GHBC_1194_MONOMER

11. Deamino-NAD+ nucleotidohydrolase, EC 3.6.1.22, 3.6.1.9
   H2O + deamido-NAD(2-) ⇌ 2 H(+) + AMP + nicotinate beta-D-ribonucleotide  (intracellular)
   Genes: BBPR_0391

12. Nicotinate-nucleotide:pyrophosphate phosphoribosyltransferase (carboxylating), EC 2.4.2.19
   2 H(+) + 5-phosphoribosyl diphosphate + quinolinate(2-) ⇌ diphosphate(3-) + CO(2) + nicotinate beta-D-ribonucleotide  (intracellular)
   Genes: BBPR_0601 or MetaCyc_GHBC_578_MONOMER

13. Nicotinate D-ribonucleotide phosphohydrolase, EC 3.1.3.5
   nicotinate beta-D-ribonucleotide + H2O ⇌ beta-D-ribosylnicotinate + phosphate  (intracellular)
   Genes: BBPR_1505

14. ATP:nicotinamide-nucleotide adenylyltransferase, EC 2.7.7.1, 2.7.7.18
   H(+) + nicotinate beta-D-ribonucleotide + ATP ⇌ diphosphate(3-) + deamido-NAD(2-)  (intracellular)
   Genes: BBPR_1127 or MetaCyc_GHBC_1089_MONOMER

15. Nicotinate D-ribonucleotide:diphosphate phosphoribosyltransferase, EC 2.4.2.11
   H(+) + nicotinate + 5-phosphoribosyl diphosphate ⇌ diphosphate(3-) + nicotinate beta-D-ribonucleotide  (intracellular)
   Genes: BBPR_0350 or MetaCyc_GHBC_340_MONOMER or MetaCyc_GHBC_341_MONOMER

16. Nicotinamide-D-ribonucleotide amidohydrolase, EC 3.5.1.42
   H2O + beta-nicotinamide D-ribonucleotide ⇌ NH4(+) + nicotinate beta-D-ribonucleotide  (intracellular)

17. Nicotinamide amidohydrolase, EC 3.5.1.19
   H2O + nicotinamide ⇌ NH4(+) + nicotinate  (intracellular)
   Genes: BBPR_0785 or MetaCyc_GHBC_753_MONOMER

18. NAD nucleosidase, mitochondrial, EC 3.2.2.5, 3.2.2.6, 3.5.1.-
   H2O + NAD(+) ⇌ H(+) + nicotinamide + ADP-D-ribose  (intracellular)

19. Nicotinamide D-ribonucleotide phosphoribohydrolase, EC 3.2.2.14
   H2O + beta-nicotinamide D-ribonucleotide ⇌ H(+) + nicotinamide + D-ribose 5-phosphate  (intracellular)

20. Nicotinamide ribonucleotide phosphohydrolase, EC 3.1.3.5
   H2O + beta-nicotinamide D-ribonucleotide ⇌ beta-nicotinamide D-riboside + phosphate  (intracellular)
   Genes: BBPR_1505 or MetaCyc_GHBC_944_MONOMER or MetaCyc_GHBC_1453_MONOMER

21. glycerone phosphate:iminosuccinate alkyltransferase (cyclizing), EC 2.5.1.72
   Iminoaspartate + glycerone phosphate ⇌ 2 H2O + quinolinate(2-) + phosphate  (intracellular)
   Genes: BBPR_0599 or MetaCyc_GHBC_576_MONOMER

Subsystem: Nicotinate and nicotinamide metabolism